One subsystem of Lactobacillus salivarius strain KLW003 (Tjmoutinho/Lactobacillus), a genome-scale metabolic model of Ligilactobacillus salivarius: 8 reactions and 8 genes.
The model file names no subsystems; reactions are grouped by the subsystem or pathway that their identifiers have in BiGG, VMH, KEGG or MetaCyc, so a group may be only a fragment of its pathway.

reaction | equation | compartment | EC | gene rule | PMID
ATP:(R)-mevalonate 5-phosphotransferase | ATP + Mevalonic acid <=> ADP + H+ + 5-phosphomevalonate | cytosol | 2.7.1.36 | 1624__SBML_DOT^SBML_DOT__peg_._2473 or 1624__SBML_DOT^SBML_DOT__peg_._1631 | -
ATP:(R)-5-phosphomevalonate phosphotransferase | ATP + H+ + 5-phosphomevalonate <=> ADP + 5-diphosphomevalonate | cytosol | 2.7.4.2 | 1624__SBML_DOT^SBML_DOT__peg_._2475 | -
ATP:(R)-5-diphosphomevalonate carboxy-lyase (adding ATP; isopentenyl-diphosphate-forming) | ATP + 5-diphosphomevalonate => ADP + Phosphate + CO2 + Isopentenyldiphosphate | cytosol | 4.1.1.33 | 1624__SBML_DOT^SBML_DOT__peg_._2474 | -
Isopentenyl-diphosphate delta3-delta2-isomerase | Isopentenyldiphosphate <=> DMAPP | cytosol | 5.3.3.2 | 1624__SBML_DOT^SBML_DOT__peg_._2476 | -
Dimethylallyl-diphosphate:isopentenyl-diphosphate | Isopentenyldiphosphate + DMAPP => PPi + H+ + Geranyldiphosphate | cytosol | 2.5.1.1 | 1624__SBML_DOT^SBML_DOT__peg_._1724 | -
Geranyl-diphosphate:isopentenyl-diphosphate geranyltrans-transferase | Isopentenyldiphosphate + Geranyldiphosphate => PPi + H+ + Farnesyldiphosphate | cytosol | 2.5.1.10 | 1624__SBML_DOT^SBML_DOT__peg_._1724 or 1624__SBML_DOT^SBML_DOT__peg_._1724 | -
Undecaprenyl diphosphate synthase | 8 Isopentenyldiphosphate + Farnesyldiphosphate <=> 8 PPi + 8 H+ + Bactoprenyl diphosphate | cytosol | 2.5.1.31 | 1624__SBML_DOT^SBML_DOT__peg_._1350 | -
(R)-Mevalonate:NAD+ oxidoreductase (CoA-acetylating) | 2 NAD + CoA + Mevalonic acid <=> 2 NADH + 2 H+ + HMG-CoA | cytosol | 1.1.1.88 | 1624__SBML_DOT^SBML_DOT__peg_._2206 | -

Subsystem: Terpenoid backbone biosynthesis